Lactobacillus helveticus strain D76 (Tjmoutinho/Lactobacillus): Pyruvate metabolism
Organism: Lactobacillus helveticus
7 reactions and 8 genes.
The model file names no subsystems; reactions are grouped by the subsystem or pathway that their identifiers have in BiGG, VMH, KEGG or MetaCyc, so a group may be only a fragment of its pathway.

1. (R)-Lactate:ferricytochrome-c 2-oxidoreductase, EC 1.1.2.4
   2 Cytochrome c3+ + D-Lactate <-> Pyruvate + 2 H+ + 2 Cytochrome c2+  (cytosol)
   Genes: 1587__SBML_DOT*SBML_DOT__peg_._1506

2. (R)-Lactate:NAD+ oxidoreductase, EC 1.1.1.28
   NAD + D-Lactate <-> NADH + Pyruvate + H+  (cytosol)
   Genes: 1587__SBML_DOT*SBML_DOT__peg_._1506 or 1587__SBML_DOT*SBML_DOT__peg_._1506

3. (S)-Lactate:ferricytochrome-c 2-oxidoreductase, EC 1.1.2.3
   2 Cytochrome c3+ + L-Lactate <-> Pyruvate + 2 H+ + 2 Cytochrome c2+  (cytosol)
   Genes: 1587__SBML_DOT*SBML_DOT__peg_._1293 or 1587__SBML_DOT*SBML_DOT__peg_._284 or 1587__SBML_DOT*SBML_DOT__peg_._928

4. phosphate:oxaloacetate carboxy-lyase (adding phosphate;phosphoenolpyruvate-forming), EC 4.1.1.31
   Phosphate + Oxaloacetate + H+ <-> H2O + CO2 + Phosphoenolpyruvate  (cytosol)
   Genes: 1587__SBML_DOT*SBML_DOT__peg_._523

5. oxaloacetate carboxy-lyase (pyruvate-forming), EC 1.1.1.38, 1.1.1.40, 4.1.1.112
   Oxaloacetate + H+ -> CO2 + Pyruvate  (cytosol)
   Genes: 1587__SBML_DOT*SBML_DOT__peg_._620

6. diphosphate:acetate phosphotransferase, EC 2.7.2.12
   PPi + Acetate <-> Phosphate + Acetylphosphate  (cytosol)
   Genes: 1587__SBML_DOT*SBML_DOT__peg_._666 or 1587__SBML_DOT*SBML_DOT__peg_._667

7. Pyruvaldehyde:NAD+ oxidoreductase, EC 1.2.1.22, 1.2.1.23, 1.2.1.3
   H2O + NAD + 2-Oxopropanal -> NADH + Pyruvate + 2 H+  (cytosol)